Glycine and Serine Metabolism in Escherichia coli (genome 562.51573)
Subsystem of BiGGr 562_51573, a genome-scale metabolic model of Escherichia coli (genome 562.51573). It holds 18 reactions and 20 genes.
The model file names no subsystems; reactions are grouped by the subsystem or pathway that their identifiers have in BiGG, VMH, KEGG or MetaCyc, so a group may be only a fragment of its pathway.

1. L-threonine dehydrogenase, EC 1.1.1.103
   NAD(1-) + L-threonine zwitterion => L-2-amino-3-oxobutanoic acid + hydron + NADH(2-)  (cytosol)
   Genes: JMAGHBGH_03303 or JMAGHBGH_03275

2. glycine C-acetyltransferase, EC 2.3.1.29, 2.3.1.37
   acetyl-CoA(4-) + glycine <=> L-2-amino-3-oxobutanoic acid + coenzyme A(4-)  (cytosol)
   Genes: JMAGHBGH_03304

3. (S)-alpha-hydroxyglutarate dehydrogenase, EC 1.1.1.272, 1.1.1.399, 1.1.1.
   (S)-2-hydroxyglutarate(2-) + NAD(1-) <=> 2-oxoglutarate(2-) + hydron + NADH(2-)  (cytosol)
   Genes: JMAGHBGH_04012

4. (R)-alpha-hydroxyglutarate dehydrogenase
   NAD(1-) + (R)-2-hydroxyglutarate(2-) <=> 2-oxoglutarate(2-) + hydron + NADH(2-)  (cytosol)
   Genes: JMAGHBGH_04012

5. L-serine dehydrogenase, EC 1.1.1.276
   NADP(3-) + L-serine <=> L-3-oxoalanine zwitterion + hydron + NADPH(4-)  (cytosol)
   Genes: JMAGHBGH_01775

6. D-serine dehydrogenase
   NADP(3-) + D-serine <=> L-3-oxoalanine zwitterion + hydron + NADPH(4-)  (cytosol)
   Genes: JMAGHBGH_01775

7. glycerate kinase, EC 2.7.1.165, 2.7.1.31
   ATP(4-) + D-glycerate => 2-phosphonato-D-glycerate(3-) + ADP(3-) + hydron  (cytosol)
   Genes: JMAGHBGH_01361

8. phospho-L-serine phosphatase (periplasmic), EC 3.1.3.3
   H2O + O-phosphonato-L-serine(2-) => phosphate + L-serine  (periplasm)
   Genes: JMAGHBGH_03549 or JMAGHBGH_04844

9. sarcosine oxidase, EC 1.5.3.1
   H2O + dioxygen + sarcosine => formaldehyde + glycine + hydrogen peroxide  (cytosol)
   Genes: JMAGHBGH_03762

10. glycine hydroxymethyltransferase, reversible, EC 2.1.2.1
   L-serine + (6S)-5,6,7,8-tetrahydrofolate(2-) <=> glycine + H2O + (6R)-5,10-methylenetetrahydrofolate(2-)  (cytosol)
   Genes: JMAGHBGH_03124

11. 4-hydroxy-L-threonine aldolase
   4-hydroxy-L-threonine <=> (Z)-1,2-ethenediol + glycine  (cytosol)
   Genes: JMAGHBGH_02936

12. N-methyltryptophan oxidase, EC 1.5.3.2
   3-(1H-indol-3-yl)-2-(methylamino)propanoic acid + H2O + dioxygen => formaldehyde + hydrogen peroxide + L-tryptophan zwitterion  (cytosol)
   Genes: JMAGHBGH_03762

13. phosphoglycerate dehydrogenase, EC 1.1.1.95
   3-phosphonato-D-glycerate(3-) + NAD(1-) => 3-phosphonatooxypyruvate(3-) + hydron + NADH(2-)  (cytosol)
   Genes: JMAGHBGH_04012

14. phosphoserine transaminase, EC 2.6.1.52
   3-phosphonatooxypyruvate(3-) + L-glutamate(1-) => 2-oxoglutarate(2-) + O-phosphonato-L-serine(2-)  (cytosol)
   Genes: JMAGHBGH_03893

15. phosphoserine phosphatase (L-serine), EC 3.1.3.3
   H2O + O-phosphonato-L-serine(2-) => phosphate + L-serine  (cytosol)
   Genes: JMAGHBGH_00845

16. L-serine deaminase, EC 4.3.1.15, 4.3.1.17, 4.3.1.19
   L-serine => ammonium + pyruvate  (cytosol)
   Genes: JMAGHBGH_01368 or JMAGHBGH_02029 or JMAGHBGH_04130 or JMAGHBGH_03414 or JMAGHBGH_01363

17. D-serine deaminase, EC 4.3.1.18
   D-serine => ammonium + pyruvate  (cytosol)
   Genes: JMAGHBGH_02448

18. S-2-hydroxyglutarate oxidase
   (S)-2-hydroxyglutarate(2-) + dioxygen => 2-oxoglutarate(2-) + hydrogen peroxide  (cytosol)
   Genes: JMAGHBGH_02717

Genes: JMAGHBGH_01368, JMAGHBGH_02029, JMAGHBGH_04130, JMAGHBGH_03414, JMAGHBGH_01363, JMAGHBGH_03303, JMAGHBGH_03275, JMAGHBGH_03124, JMAGHBGH_03304, JMAGHBGH_01361, JMAGHBGH_03893, JMAGHBGH_00845, JMAGHBGH_04012, JMAGHBGH_03549, JMAGHBGH_04844, JMAGHBGH_03762, JMAGHBGH_02448, JMAGHBGH_01775, JMAGHBGH_02717, JMAGHBGH_02936